1739422.0 (lanl/friendlyNets): Phenylalanine, tyrosine and tryptophan biosynthesis
Organism: Streptococcus sp. HMSC065C01
21 reactions and 15 genes.
The model file names no subsystems; reactions are grouped by the subsystem or pathway that their identifiers have in BiGG, VMH, KEGG or MetaCyc, so a group may be only a fragment of its pathway.

- Shikimate + ATP -> 3-phosphoshikimate + ADP + H+ in the cytosol. ATP:shikimate 3-phosphotransferase (EC 2.7.1.71), encoded by WP_070595227.1.
- Phosphoenolpyruvate + 3-phosphoshikimate <-> Phosphate + 5-O--1-Carboxyvinyl-3-phosphoshikimate in the cytosol. Phosphoenolpyruvate:3-phosphoshikimate 5-O-(1-carboxyvinyl)-transferase (EC 2.5.1.19), encoded by WP_070595225.1.
- 5-O--1-Carboxyvinyl-3-phosphoshikimate -> Phosphate + Chorismate in the cytosol. 5-O-(1-Carboxyvinyl)-3-phosphoshikimate phosphate-lyase (chorismate-forming) (EC 4.2.3.5), encoded by WP_070595222.1.
- L-Glutamine + Chorismate -> Anthranilate + Pyruvate + L-Glutamate + H+ in the cytosol. Chorismate pyruvate-lyase (amino-accepting) (EC 4.1.3.27), encoded by WP_070594341.1.
- Anthranilate + PRPP -> PPi + H+ + N-5-phosphoribosyl-anthranilate in the cytosol. N-(5-Phospho-D-ribosyl)anthranilate:pyrophosphate phosphoribosyl-transferase (EC 2.4.2.18), encoded by WP_070594352.1.
- N-5-phosphoribosyl-anthranilate <-> 1-(2-carboxyphenylamino)-1-deoxyribulose 5-phosphate in the cytosol. N-(5-Phospho-beta-D-ribosyl)anthranilate ketol-isomerase (EC 5.3.1.24), encoded by WP_070594343.1.
- H+ + 1-(2-carboxyphenylamino)-1-deoxyribulose 5-phosphate -> H2O + CO2 + Indoleglycerol phosphate in the cytosol. 1-(2-Carboxyphenylamino)-1-deoxy-D-ribulose-5-phosphate carboxy-lyase(cyclizing) (EC 4.1.1.48), encoded by WP_070594342.1.
- Indoleglycerol phosphate <-> Glyceraldehyde3-phosphate + indol in the cytosol. (1S,2R)-1-C-(indol-3-yl)glycerol 3-phosphate D-glyceraldehyde-3-phosphate-lyase (EC 4.1.2.8, 4.2.1.20), encoded by WP_070594344.1 and WP_070594345.1.
- L-Serine + indol -> L-Tryptophan + H2O in the cytosol. L-serine hydro-lyase (adding indole; L-tryptophan-forming) (EC 4.2.1.122, 4.2.1.20), encoded by WP_070594344.1 and WP_070594345.1.
- Chorismate -> Prephenate in the cytosol. Chorismate pyruvatemutase (EC 5.4.99.5), encoded by WP_070595228.1.
- Prephenate + NAD -> p-hydroxyphenylpyruvate + NADH + CO2 in the cytosol. Prephenate:NAD+ oxidoreductase(decarboxylating) (EC 1.3.1.12), encoded by WP_070595223.1 or WP_070595225.1.
- NADP + Prephenate -> NADPH + CO2 + p-hydroxyphenylpyruvate in the cytosol. Prephenate:NADP+ oxidoreductase(decarboxylating) (EC 1.3.1.13), encoded by WP_070595223.1.
- H+ + Prephenate -> Phenylpyruvate + H2O + CO2 in the cytosol. prephenate hydro-lyase (decarboxylating; phenylpyruvate-forming) (EC 4.2.1.51, 4.2.1.91), encoded by WP_070595228.1.
- NH3 + Chorismate -> H2O + Pyruvate + H+ + Anthranilate in the cytosol. chorismate pyruvate-lyase (amino-accepting; anthranilate-forming) (EC 4.1.3.27), encoded by WP_070594341.1.
- NADP + Shikimate <-> 3-Dehydroshikimate + NADPH + H+ in the cytosol. Shikimate:NADP+ 3-oxidoreductase (EC 1.1.1.25, 1.1.1.282), encoded by WP_070595220.1.
- NAD + Shikimate <-> NADH + H+ + 3-Dehydroshikimate in the cytosol. shikimate:NAD+ 3-oxidoreductase (EC 1.1.1.-, 1.1.1.282), encoded by WP_070595220.1.
- Quinate + NAD <-> NADH + H+ + 5-Dehydroquinate in the cytosol. L-quinate:NAD+ 3-oxidoreductase (EC 1.1.1.24, 1.1.1.282), encoded by WP_070595220.1.
- 5-Dehydroquinate -> H2O + 3-Dehydroshikimate in the cytosol. 3-Dehydroquinate hydro-lyase (EC 4.2.1.10), encoded by WP_049504470.1.
- NADP + Quinate <-> NADPH + H+ + 5-Dehydroquinate in the cytosol. L-quinate:NADP+ 3-oxidoreductase (EC 1.1.1.282), encoded by WP_070595220.1.
- H2O + Phosphoenolpyruvate + D-Erythrose4-phosphate -> Phosphate + DAHP in the cytosol. Phosphoenolpyruvate:D-erythrose-4-phosphate C-(1-carboxyvinyl)transferase (phosphate hydrolysing, 2-carboxy-2-oxoethyl-forming) (EC 2.5.1.54, 4.1.2.15), encoded by WP_070595405.1.
- DAHP -> 5-Dehydroquinate + Phosphate in the cytosol. 2-Dehydro-3-deoxy-D-arabino-heptonate 7-phosphate phosphate-lyase (cyclyzing) (EC 4.2.3.4), encoded by WP_021153038.1.